# Tryptophan metabolism - Mycobacterium tuberculosis CCDC5079
KEGG pathway mte00380
Organism: Mycobacterium tuberculosis CCDC5079 (Prokaryotes > Bacteria > Actinomycetota > Mycobacterium)
Projected from a reference pathway through KEGG orthologs, so not all of it need apply to this organism.
Class: Metabolism > Amino acid metabolism

[Reactions]
3-Hydroxyanthranilate => Cinnavalininate. 2 3-Hydroxyanthranilate + 4 Oxygen <=> Cinnavalininate + 2 Superoxide + 2 Hydrogen peroxide + 2 H+ (R02670, EC 1.11.1.21). Catalysed by catalase-peroxidase: CCDC5079_1764.
Indole-3-acetaldehyde => Indole-3-acetate. Indole-3-acetaldehyde + NAD+ + H2O <=> Indole-3-acetate + NADH + H+ (R02678, EC 1.2.1.3). Catalysed by aldehyde dehydrogenase (NAD+): CCDC5079_0710, CCDC5079_0133, CCDC5079_0208.
(Indol-3-yl)acetamide => Indole-3-acetate. (Indol-3-yl)acetamide + H2O <=> Indole-3-acetate + Ammonia (R03096, EC 3.5.1.4). Catalysed by amidase: CCDC5079_1167, CCDC5079_2185, CCDC5079_2929, CCDC5079_2647, CCDC5079_3122.
3-Hydroxykynurenamine => 4,8-Dihydroxyquinoline. 3-Hydroxykynurenamine + Oxygen <=> 4,8-Dihydroxyquinoline + Ammonia + Hydrogen peroxide (R04907, EC 1.4.3.4). Catalysed by monoamine oxidase: CCDC5079_2925.
2-Oxoadipate => Glutaryl-CoA. 2-Oxoadipate + CoA + NAD+ <=> Glutaryl-CoA + CO2 + NADH + H+ (R01933, EC 1.2.1.-). Catalysed by dihydrolipoyl dehydrogenase: CCDC5079_0434.
Glutaryl-CoA => Crotonoyl-CoA. Glutaryl-CoA + Electron-transferring flavoprotein <=> Crotonoyl-CoA + Reduced electron-transferring flavoprotein + CO2 (R02488, EC 1.3.8.6). Catalysed by glutaryl-CoA dehydrogenase: CCDC5079_0374.
Crotonoyl-CoA => (S)-3-Hydroxybutanoyl-CoA. (S)-3-Hydroxybutanoyl-CoA <=> Crotonoyl-CoA + H2O (R03026, EC 4.2.1.17). Catalysed by enoyl-CoA hydratase: CCDC5079_0988, CCDC5079_2292, CCDC5079_1368, CCDC5079_2796; 3-hydroxyacyl-CoA dehydrogenase / enoyl-CoA hydratase / 3-hydroxybutyryl-CoA epimerase: CCDC5079_0795.
(S)-3-Hydroxybutanoyl-CoA => Acetoacetyl-CoA. (S)-3-Hydroxybutanoyl-CoA + NAD+ <=> Acetoacetyl-CoA + NADH + H+ (R01975, EC 1.1.1.35). Catalysed by 3-hydroxyacyl-CoA dehydrogenase / enoyl-CoA hydratase / 3-hydroxybutyryl-CoA epimerase: CCDC5079_0795.
Acetoacetyl-CoA => Acetyl-CoA. 2 Acetyl-CoA <=> CoA + Acetoacetyl-CoA (R00238, EC 2.3.1.9). Catalysed by acetyl-CoA C-acetyltransferase: CCDC5079_0844, CCDC5079_0794, CCDC5079_3264, CCDC5079_3287, CCDC5079_3297, CCDC5079_1226, CCDC5079_1724, CCDC5079_0227, CCDC5079_0992.
5-Hydroxykynurenamine => 4,6-Dihydroxyquinoline. 5-Hydroxykynurenamine + H2O + Oxygen <=> 4,6-Dihydroxyquinoline + Ammonia + Hydrogen peroxide + H2O (R04908, EC 1.4.3.4). Catalysed by monoamine oxidase: CCDC5079_2925.
Serotonin => 5-Hydroxyindoleacetaldehyde. Serotonin + H2O + Oxygen <=> 5-Hydroxyindoleacetaldehyde + Ammonia + Hydrogen peroxide (R02908, EC 1.4.3.4). Catalysed by monoamine oxidase: CCDC5079_2925.
5-Hydroxyindoleacetaldehyde => 5-Hydroxyindoleacetate. 5-Hydroxyindoleacetaldehyde + NAD+ + H2O <=> 5-Hydroxyindoleacetate + H+ + NADH (R04903, EC 1.2.1.3). Catalysed by aldehyde dehydrogenase (NAD+): CCDC5079_0710, CCDC5079_0133, CCDC5079_0208.
Tryptamine => Indole-3-acetaldehyde. Tryptamine + H2O + Oxygen <=> Indole-3-acetaldehyde + Ammonia + Hydrogen peroxide (R02173, EC 1.4.3.4). Catalysed by monoamine oxidase: CCDC5079_2925.

[Compounds on the reference map, across all species]
Acetyl-CoA; L-Tryptophan; Anthranilate; 2-Oxoadipate; L-Kynurenine; Indolepyruvate; Acetoacetyl-CoA; Tryptamine; Indole; Glutaryl-CoA; 3-Hydroxyanthranilate; Indole-3-acetaldehyde; 5-Hydroxy-L-tryptophan; Serotonin; Crotonoyl-CoA; Indole-3-acetate; Indole-3-ethanol; N-Acetylserotonin; 7,8-Dihydroxykynurenate; (S)-3-Hydroxybutanoyl-CoA; 7,8-Dihydro-7,8-dihydroxykynurenate; 4-(2-Aminophenyl)-2,4-dioxobutanoate; Melatonin; 4-Hydroxy-2-quinolinecarboxylic acid; 2-Aminophenol; 2-Aminophenoxazin-3-one; N-Acetylisatin; 2-Aminomuconate; N-Acetylindoxyl; Xanthurenic acid; (Indol-3-yl)acetamide; L-Formylkynurenine; 2,3-Dihydroxyindole; Indole-3-acetaldehyde oxime; 3-Indoleacetonitrile; 3-Hydroxy-L-kynurenine; (Indol-3-yl)glycolaldehyde; gamma-Oxalocrotonate; 2-Formylaminobenzaldehyde; Quinolinate; 2-Aminomuconate semialdehyde; 2-Amino-3-carboxymuconate semialdehyde; 5-Hydroxyindoleacetaldehyde; 5-Hydroxyindoleacetate; 3-Hydroxykynurenamine; 4,8-Dihydroxyquinoline; 5-Hydroxykynurenamine; 4,6-Dihydroxyquinoline; Cinnavalininate; 5-(3'-Carboxy-3'-oxopropenyl)-4,6-dihydroxypicolinate; Formyl-N-acetyl-5-methoxykynurenamine; 6-Hydroxymelatonin; 3-Methylindolepyruvate; 4-(2-Amino-3-hydroxyphenyl)-2,4-dioxobutanoate; 5-Hydroxyindolepyruvate; Formyl-5-hydroxykynurenamine; 5-Hydroxy-N-formylkynurenine; 5-Hydroxykynurenine; 4-(2-Amino-5-hydroxyphenyl)-2,4-dioxobutanoate; Formylanthranilate; 5-(2'-Formylethyl)-4,6-dihydroxypicolinate; 5-(2'-Carboxyethyl)-4,6-dihydroxypicolinate; 5-(3'-Carboxy-3'-oxopropyl)-4,6-dihydroxypicolinate; Indoxyl; 5-Methoxytryptamine; 5-Methoxyindoleacetate; 6-Hydroxykynurenate; 8-Methoxykynurenate; 3-Methoxyanthranilate; 5-Hydroxyindoleacetylglycine; 3-Methyldioxyindole; 2-Formaminobenzoylacetate; Glucobrassicin; N-Methylserotonin; N-Methyltryptamine; Skatole; Picolinic acid; Indolylmethylthiohydroximate; Indolylmethyl-desulfoglucosinolate; S-(Indolylmethylthiohydroximoyl)-L-cysteine; N-Hydroxyl-tryptamine; (R)-(Indol-3-yl)lactate
